One subsystem of HMR_ecModel (SysBioChalmers/EnzymeConstrained_humanModels), a genome-scale metabolic model of an organism or community that the file does not name: 23767 reactions (part 83 of 108).
The model file names no subsystems; reactions are grouped by the subsystem or pathway that their identifiers have in BiGG, VMH, KEGG or MetaCyc, so a group may be only a fragment of its pathway.

reaction | equation | compartment | EC | gene rule | PMID
(No13) | 4.62963e-05 prot_A6NFH5 [extracellular] + pmet_HMR_0274 [extracellular] -> (6Z,9Z)-octadecadienoic acid [cytosol] | several | - | - | -
(No14) | 4.62963e-05 prot_Q0Z7S8 [extracellular] + pmet_HMR_0274 [extracellular] -> (6Z,9Z)-octadecadienoic acid [cytosol] | several | - | - | -
(No1) | 4.62963e-05 prot_Q9Y2P4 [extracellular] + pmet_HMR_0278 [extracellular] -> nonadecylic acid [cytosol] | several | - | - | -
(No2) | 4.62963e-05 prot_P05413 [extracellular] + pmet_HMR_0278 [extracellular] -> nonadecylic acid [cytosol] | several | - | - | -
(No3) | 4.62963e-05 prot_Q6PCB7 [extracellular] + pmet_HMR_0278 [extracellular] -> nonadecylic acid [cytosol] | several | - | - | -
(No4) | 4.62963e-05 prot_P16671 [extracellular] + pmet_HMR_0278 [extracellular] -> nonadecylic acid [cytosol] | several | - | - | -
(No5) | 4.62963e-05 prot_Q5K4L6 [extracellular] + pmet_HMR_0278 [extracellular] -> nonadecylic acid [cytosol] | several | - | - | -
(No6) | 4.62963e-05 prot_P12104 [extracellular] + pmet_HMR_0278 [extracellular] -> nonadecylic acid [cytosol] | several | - | - | -
(No7) | 4.62963e-05 prot_P07148 [extracellular] + pmet_HMR_0278 [extracellular] -> nonadecylic acid [cytosol] | several | - | - | -
(No8) | 4.62963e-05 prot_O15540 [extracellular] + pmet_HMR_0278 [extracellular] -> nonadecylic acid [cytosol] | several | - | - | -
(No9) | 4.62963e-05 prot_Q01469 [extracellular] + pmet_HMR_0278 [extracellular] -> nonadecylic acid [cytosol] | several | - | - | -
(No10) | 4.62963e-05 prot_Q6P1M0 [extracellular] + pmet_HMR_0278 [extracellular] -> nonadecylic acid [cytosol] | several | - | - | -
(No11) | 4.62963e-05 prot_P51161 [extracellular] + pmet_HMR_0278 [extracellular] -> nonadecylic acid [cytosol] | several | - | - | -
(No12) | 4.62963e-05 prot_P15090 [extracellular] + pmet_HMR_0278 [extracellular] -> nonadecylic acid [cytosol] | several | - | - | -
(No13) | 4.62963e-05 prot_A6NFH5 [extracellular] + pmet_HMR_0278 [extracellular] -> nonadecylic acid [cytosol] | several | - | - | -
(No14) | 4.62963e-05 prot_Q0Z7S8 [extracellular] + pmet_HMR_0278 [extracellular] -> nonadecylic acid [cytosol] | several | - | - | -
(No1) | 4.62963e-05 prot_Q9Y2P4 [extracellular] + pmet_HMR_0282 [extracellular] -> eicosanoate [cytosol] | several | - | - | -
(No2) | 4.62963e-05 prot_P05413 [extracellular] + pmet_HMR_0282 [extracellular] -> eicosanoate [cytosol] | several | - | - | -
(No3) | 4.62963e-05 prot_Q6PCB7 [extracellular] + pmet_HMR_0282 [extracellular] -> eicosanoate [cytosol] | several | - | - | -
(No4) | 4.62963e-05 prot_P16671 [extracellular] + pmet_HMR_0282 [extracellular] -> eicosanoate [cytosol] | several | - | - | -
(No5) | 4.62963e-05 prot_Q5K4L6 [extracellular] + pmet_HMR_0282 [extracellular] -> eicosanoate [cytosol] | several | - | - | -
(No6) | 4.62963e-05 prot_P12104 [extracellular] + pmet_HMR_0282 [extracellular] -> eicosanoate [cytosol] | several | - | - | -
(No7) | 4.62963e-05 prot_P07148 [extracellular] + pmet_HMR_0282 [extracellular] -> eicosanoate [cytosol] | several | - | - | -
(No8) | 4.62963e-05 prot_O15540 [extracellular] + pmet_HMR_0282 [extracellular] -> eicosanoate [cytosol] | several | - | - | -
(No9) | 4.62963e-05 prot_Q01469 [extracellular] + pmet_HMR_0282 [extracellular] -> eicosanoate [cytosol] | several | - | - | -
(No10) | 4.62963e-05 prot_Q6P1M0 [extracellular] + pmet_HMR_0282 [extracellular] -> eicosanoate [cytosol] | several | - | - | -
(No11) | 4.62963e-05 prot_P51161 [extracellular] + pmet_HMR_0282 [extracellular] -> eicosanoate [cytosol] | several | - | - | -
(No12) | 4.62963e-05 prot_P15090 [extracellular] + pmet_HMR_0282 [extracellular] -> eicosanoate [cytosol] | several | - | - | -
(No13) | 4.62963e-05 prot_A6NFH5 [extracellular] + pmet_HMR_0282 [extracellular] -> eicosanoate [cytosol] | several | - | - | -
(No14) | 4.62963e-05 prot_Q0Z7S8 [extracellular] + pmet_HMR_0282 [extracellular] -> eicosanoate [cytosol] | several | - | - | -
(No1) | 4.62963e-05 prot_Q9Y2P4 [extracellular] + pmet_HMR_0288 [extracellular] -> (13Z)-eicosenoic acid [cytosol] | several | - | - | -
(No2) | 4.62963e-05 prot_P05413 [extracellular] + pmet_HMR_0288 [extracellular] -> (13Z)-eicosenoic acid [cytosol] | several | - | - | -
(No3) | 4.62963e-05 prot_Q6PCB7 [extracellular] + pmet_HMR_0288 [extracellular] -> (13Z)-eicosenoic acid [cytosol] | several | - | - | -
(No4) | 4.62963e-05 prot_P16671 [extracellular] + pmet_HMR_0288 [extracellular] -> (13Z)-eicosenoic acid [cytosol] | several | - | - | -
(No5) | 4.62963e-05 prot_Q5K4L6 [extracellular] + pmet_HMR_0288 [extracellular] -> (13Z)-eicosenoic acid [cytosol] | several | - | - | -
(No6) | 4.62963e-05 prot_P12104 [extracellular] + pmet_HMR_0288 [extracellular] -> (13Z)-eicosenoic acid [cytosol] | several | - | - | -
(No7) | 4.62963e-05 prot_P07148 [extracellular] + pmet_HMR_0288 [extracellular] -> (13Z)-eicosenoic acid [cytosol] | several | - | - | -
(No8) | 4.62963e-05 prot_O15540 [extracellular] + pmet_HMR_0288 [extracellular] -> (13Z)-eicosenoic acid [cytosol] | several | - | - | -
(No9) | 4.62963e-05 prot_Q01469 [extracellular] + pmet_HMR_0288 [extracellular] -> (13Z)-eicosenoic acid [cytosol] | several | - | - | -
(No10) | 4.62963e-05 prot_Q6P1M0 [extracellular] + pmet_HMR_0288 [extracellular] -> (13Z)-eicosenoic acid [cytosol] | several | - | - | -
(No11) | 4.62963e-05 prot_P51161 [extracellular] + pmet_HMR_0288 [extracellular] -> (13Z)-eicosenoic acid [cytosol] | several | - | - | -
(No12) | 4.62963e-05 prot_P15090 [extracellular] + pmet_HMR_0288 [extracellular] -> (13Z)-eicosenoic acid [cytosol] | several | - | - | -
(No13) | 4.62963e-05 prot_A6NFH5 [extracellular] + pmet_HMR_0288 [extracellular] -> (13Z)-eicosenoic acid [cytosol] | several | - | - | -
(No14) | 4.62963e-05 prot_Q0Z7S8 [extracellular] + pmet_HMR_0288 [extracellular] -> (13Z)-eicosenoic acid [cytosol] | several | - | - | -
(No1) | 4.62963e-05 prot_Q9Y2P4 [extracellular] + pmet_HMR_0292 [extracellular] -> cis-gondoic acid [cytosol] | several | - | - | -
(No2) | 4.62963e-05 prot_P05413 [extracellular] + pmet_HMR_0292 [extracellular] -> cis-gondoic acid [cytosol] | several | - | - | -
(No3) | 4.62963e-05 prot_Q6PCB7 [extracellular] + pmet_HMR_0292 [extracellular] -> cis-gondoic acid [cytosol] | several | - | - | -
(No4) | 4.62963e-05 prot_P16671 [extracellular] + pmet_HMR_0292 [extracellular] -> cis-gondoic acid [cytosol] | several | - | - | -
(No5) | 4.62963e-05 prot_Q5K4L6 [extracellular] + pmet_HMR_0292 [extracellular] -> cis-gondoic acid [cytosol] | several | - | - | -
(No6) | 4.62963e-05 prot_P12104 [extracellular] + pmet_HMR_0292 [extracellular] -> cis-gondoic acid [cytosol] | several | - | - | -
(No7) | 4.62963e-05 prot_P07148 [extracellular] + pmet_HMR_0292 [extracellular] -> cis-gondoic acid [cytosol] | several | - | - | -
(No8) | 4.62963e-05 prot_O15540 [extracellular] + pmet_HMR_0292 [extracellular] -> cis-gondoic acid [cytosol] | several | - | - | -
(No9) | 4.62963e-05 prot_Q01469 [extracellular] + pmet_HMR_0292 [extracellular] -> cis-gondoic acid [cytosol] | several | - | - | -
(No10) | 4.62963e-05 prot_Q6P1M0 [extracellular] + pmet_HMR_0292 [extracellular] -> cis-gondoic acid [cytosol] | several | - | - | -
(No11) | 4.62963e-05 prot_P51161 [extracellular] + pmet_HMR_0292 [extracellular] -> cis-gondoic acid [cytosol] | several | - | - | -
(No12) | 4.62963e-05 prot_P15090 [extracellular] + pmet_HMR_0292 [extracellular] -> cis-gondoic acid [cytosol] | several | - | - | -
(No13) | 4.62963e-05 prot_A6NFH5 [extracellular] + pmet_HMR_0292 [extracellular] -> cis-gondoic acid [cytosol] | several | - | - | -
(No14) | 4.62963e-05 prot_Q0Z7S8 [extracellular] + pmet_HMR_0292 [extracellular] -> cis-gondoic acid [cytosol] | several | - | - | -
(No1) | 4.62963e-05 prot_Q9Y2P4 [extracellular] + pmet_HMR_0296 [extracellular] -> 9-eicosenoic acid [cytosol] | several | - | - | -
(No2) | 4.62963e-05 prot_P05413 [extracellular] + pmet_HMR_0296 [extracellular] -> 9-eicosenoic acid [cytosol] | several | - | - | -
(No3) | 4.62963e-05 prot_Q6PCB7 [extracellular] + pmet_HMR_0296 [extracellular] -> 9-eicosenoic acid [cytosol] | several | - | - | -
(No4) | 4.62963e-05 prot_P16671 [extracellular] + pmet_HMR_0296 [extracellular] -> 9-eicosenoic acid [cytosol] | several | - | - | -
(No5) | 4.62963e-05 prot_Q5K4L6 [extracellular] + pmet_HMR_0296 [extracellular] -> 9-eicosenoic acid [cytosol] | several | - | - | -
(No6) | 4.62963e-05 prot_P12104 [extracellular] + pmet_HMR_0296 [extracellular] -> 9-eicosenoic acid [cytosol] | several | - | - | -
(No7) | 4.62963e-05 prot_P07148 [extracellular] + pmet_HMR_0296 [extracellular] -> 9-eicosenoic acid [cytosol] | several | - | - | -
(No8) | 4.62963e-05 prot_O15540 [extracellular] + pmet_HMR_0296 [extracellular] -> 9-eicosenoic acid [cytosol] | several | - | - | -
(No9) | 4.62963e-05 prot_Q01469 [extracellular] + pmet_HMR_0296 [extracellular] -> 9-eicosenoic acid [cytosol] | several | - | - | -
(No10) | 4.62963e-05 prot_Q6P1M0 [extracellular] + pmet_HMR_0296 [extracellular] -> 9-eicosenoic acid [cytosol] | several | - | - | -
(No11) | 4.62963e-05 prot_P51161 [extracellular] + pmet_HMR_0296 [extracellular] -> 9-eicosenoic acid [cytosol] | several | - | - | -
(No12) | 4.62963e-05 prot_P15090 [extracellular] + pmet_HMR_0296 [extracellular] -> 9-eicosenoic acid [cytosol] | several | - | - | -
(No13) | 4.62963e-05 prot_A6NFH5 [extracellular] + pmet_HMR_0296 [extracellular] -> 9-eicosenoic acid [cytosol] | several | - | - | -
(No14) | 4.62963e-05 prot_Q0Z7S8 [extracellular] + pmet_HMR_0296 [extracellular] -> 9-eicosenoic acid [cytosol] | several | - | - | -
(No1) | 4.62963e-05 prot_Q9Y2P4 [extracellular] + pmet_HMR_0300 [extracellular] -> 8,11-eicosadienoic acid [cytosol] | several | - | - | -
(No2) | 4.62963e-05 prot_P05413 [extracellular] + pmet_HMR_0300 [extracellular] -> 8,11-eicosadienoic acid [cytosol] | several | - | - | -
(No3) | 4.62963e-05 prot_Q6PCB7 [extracellular] + pmet_HMR_0300 [extracellular] -> 8,11-eicosadienoic acid [cytosol] | several | - | - | -
(No4) | 4.62963e-05 prot_P16671 [extracellular] + pmet_HMR_0300 [extracellular] -> 8,11-eicosadienoic acid [cytosol] | several | - | - | -
(No5) | 4.62963e-05 prot_Q5K4L6 [extracellular] + pmet_HMR_0300 [extracellular] -> 8,11-eicosadienoic acid [cytosol] | several | - | - | -
(No6) | 4.62963e-05 prot_P12104 [extracellular] + pmet_HMR_0300 [extracellular] -> 8,11-eicosadienoic acid [cytosol] | several | - | - | -
(No7) | 4.62963e-05 prot_P07148 [extracellular] + pmet_HMR_0300 [extracellular] -> 8,11-eicosadienoic acid [cytosol] | several | - | - | -
(No8) | 4.62963e-05 prot_O15540 [extracellular] + pmet_HMR_0300 [extracellular] -> 8,11-eicosadienoic acid [cytosol] | several | - | - | -
(No9) | 4.62963e-05 prot_Q01469 [extracellular] + pmet_HMR_0300 [extracellular] -> 8,11-eicosadienoic acid [cytosol] | several | - | - | -
(No10) | 4.62963e-05 prot_Q6P1M0 [extracellular] + pmet_HMR_0300 [extracellular] -> 8,11-eicosadienoic acid [cytosol] | several | - | - | -
(No11) | 4.62963e-05 prot_P51161 [extracellular] + pmet_HMR_0300 [extracellular] -> 8,11-eicosadienoic acid [cytosol] | several | - | - | -
(No12) | 4.62963e-05 prot_P15090 [extracellular] + pmet_HMR_0300 [extracellular] -> 8,11-eicosadienoic acid [cytosol] | several | - | - | -
(No13) | 4.62963e-05 prot_A6NFH5 [extracellular] + pmet_HMR_0300 [extracellular] -> 8,11-eicosadienoic acid [cytosol] | several | - | - | -
(No14) | 4.62963e-05 prot_Q0Z7S8 [extracellular] + pmet_HMR_0300 [extracellular] -> 8,11-eicosadienoic acid [cytosol] | several | - | - | -
(No1) | 4.62963e-05 prot_Q9Y2P4 [extracellular] + pmet_HMR_0304 [extracellular] -> mead acid [cytosol] | several | - | - | -
(No2) | 4.62963e-05 prot_P05413 [extracellular] + pmet_HMR_0304 [extracellular] -> mead acid [cytosol] | several | - | - | -
(No3) | 4.62963e-05 prot_Q6PCB7 [extracellular] + pmet_HMR_0304 [extracellular] -> mead acid [cytosol] | several | - | - | -
(No4) | 4.62963e-05 prot_P16671 [extracellular] + pmet_HMR_0304 [extracellular] -> mead acid [cytosol] | several | - | - | -
(No5) | 4.62963e-05 prot_Q5K4L6 [extracellular] + pmet_HMR_0304 [extracellular] -> mead acid [cytosol] | several | - | - | -
(No6) | 4.62963e-05 prot_P12104 [extracellular] + pmet_HMR_0304 [extracellular] -> mead acid [cytosol] | several | - | - | -
(No7) | 4.62963e-05 prot_P07148 [extracellular] + pmet_HMR_0304 [extracellular] -> mead acid [cytosol] | several | - | - | -
(No8) | 4.62963e-05 prot_O15540 [extracellular] + pmet_HMR_0304 [extracellular] -> mead acid [cytosol] | several | - | - | -
(No9) | 4.62963e-05 prot_Q01469 [extracellular] + pmet_HMR_0304 [extracellular] -> mead acid [cytosol] | several | - | - | -
(No10) | 4.62963e-05 prot_Q6P1M0 [extracellular] + pmet_HMR_0304 [extracellular] -> mead acid [cytosol] | several | - | - | -
(No11) | 4.62963e-05 prot_P51161 [extracellular] + pmet_HMR_0304 [extracellular] -> mead acid [cytosol] | several | - | - | -
(No12) | 4.62963e-05 prot_P15090 [extracellular] + pmet_HMR_0304 [extracellular] -> mead acid [cytosol] | several | - | - | -
(No13) | 4.62963e-05 prot_A6NFH5 [extracellular] + pmet_HMR_0304 [extracellular] -> mead acid [cytosol] | several | - | - | -
(No14) | 4.62963e-05 prot_Q0Z7S8 [extracellular] + pmet_HMR_0304 [extracellular] -> mead acid [cytosol] | several | - | - | -
(No1) | 4.62963e-05 prot_Q9Y2P4 [extracellular] + pmet_HMR_0308 [extracellular] -> henicosanoic acid [cytosol] | several | - | - | -
(No2) | 4.62963e-05 prot_P05413 [extracellular] + pmet_HMR_0308 [extracellular] -> henicosanoic acid [cytosol] | several | - | - | -
(No3) | 4.62963e-05 prot_Q6PCB7 [extracellular] + pmet_HMR_0308 [extracellular] -> henicosanoic acid [cytosol] | several | - | - | -
(No4) | 4.62963e-05 prot_P16671 [extracellular] + pmet_HMR_0308 [extracellular] -> henicosanoic acid [cytosol] | several | - | - | -
(No5) | 4.62963e-05 prot_Q5K4L6 [extracellular] + pmet_HMR_0308 [extracellular] -> henicosanoic acid [cytosol] | several | - | - | -
(No6) | 4.62963e-05 prot_P12104 [extracellular] + pmet_HMR_0308 [extracellular] -> henicosanoic acid [cytosol] | several | - | - | -
(No7) | 4.62963e-05 prot_P07148 [extracellular] + pmet_HMR_0308 [extracellular] -> henicosanoic acid [cytosol] | several | - | - | -
(No8) | 4.62963e-05 prot_O15540 [extracellular] + pmet_HMR_0308 [extracellular] -> henicosanoic acid [cytosol] | several | - | - | -
(No9) | 4.62963e-05 prot_Q01469 [extracellular] + pmet_HMR_0308 [extracellular] -> henicosanoic acid [cytosol] | several | - | - | -
(No10) | 4.62963e-05 prot_Q6P1M0 [extracellular] + pmet_HMR_0308 [extracellular] -> henicosanoic acid [cytosol] | several | - | - | -
(No11) | 4.62963e-05 prot_P51161 [extracellular] + pmet_HMR_0308 [extracellular] -> henicosanoic acid [cytosol] | several | - | - | -
(No12) | 4.62963e-05 prot_P15090 [extracellular] + pmet_HMR_0308 [extracellular] -> henicosanoic acid [cytosol] | several | - | - | -
(No13) | 4.62963e-05 prot_A6NFH5 [extracellular] + pmet_HMR_0308 [extracellular] -> henicosanoic acid [cytosol] | several | - | - | -
(No14) | 4.62963e-05 prot_Q0Z7S8 [extracellular] + pmet_HMR_0308 [extracellular] -> henicosanoic acid [cytosol] | several | - | - | -
(No1) | 4.62963e-05 prot_Q9Y2P4 [extracellular] + pmet_HMR_0312 [extracellular] -> behenic acid [cytosol] | several | - | - | -
(No2) | 4.62963e-05 prot_P05413 [extracellular] + pmet_HMR_0312 [extracellular] -> behenic acid [cytosol] | several | - | - | -
(No3) | 4.62963e-05 prot_Q6PCB7 [extracellular] + pmet_HMR_0312 [extracellular] -> behenic acid [cytosol] | several | - | - | -
(No4) | 4.62963e-05 prot_P16671 [extracellular] + pmet_HMR_0312 [extracellular] -> behenic acid [cytosol] | several | - | - | -
(No5) | 4.62963e-05 prot_Q5K4L6 [extracellular] + pmet_HMR_0312 [extracellular] -> behenic acid [cytosol] | several | - | - | -
(No6) | 4.62963e-05 prot_P12104 [extracellular] + pmet_HMR_0312 [extracellular] -> behenic acid [cytosol] | several | - | - | -
(No7) | 4.62963e-05 prot_P07148 [extracellular] + pmet_HMR_0312 [extracellular] -> behenic acid [cytosol] | several | - | - | -
(No8) | 4.62963e-05 prot_O15540 [extracellular] + pmet_HMR_0312 [extracellular] -> behenic acid [cytosol] | several | - | - | -
(No9) | 4.62963e-05 prot_Q01469 [extracellular] + pmet_HMR_0312 [extracellular] -> behenic acid [cytosol] | several | - | - | -
(No10) | 4.62963e-05 prot_Q6P1M0 [extracellular] + pmet_HMR_0312 [extracellular] -> behenic acid [cytosol] | several | - | - | -
(No11) | 4.62963e-05 prot_P51161 [extracellular] + pmet_HMR_0312 [extracellular] -> behenic acid [cytosol] | several | - | - | -
(No12) | 4.62963e-05 prot_P15090 [extracellular] + pmet_HMR_0312 [extracellular] -> behenic acid [cytosol] | several | - | - | -
(No13) | 4.62963e-05 prot_A6NFH5 [extracellular] + pmet_HMR_0312 [extracellular] -> behenic acid [cytosol] | several | - | - | -
(No14) | 4.62963e-05 prot_Q0Z7S8 [extracellular] + pmet_HMR_0312 [extracellular] -> behenic acid [cytosol] | several | - | - | -
(No1) | 4.62963e-05 prot_Q9Y2P4 [extracellular] + pmet_HMR_0318 [extracellular] -> cis-erucic acid [cytosol] | several | - | - | -
(No2) | 4.62963e-05 prot_P05413 [extracellular] + pmet_HMR_0318 [extracellular] -> cis-erucic acid [cytosol] | several | - | - | -
(No3) | 4.62963e-05 prot_Q6PCB7 [extracellular] + pmet_HMR_0318 [extracellular] -> cis-erucic acid [cytosol] | several | - | - | -
(No4) | 4.62963e-05 prot_P16671 [extracellular] + pmet_HMR_0318 [extracellular] -> cis-erucic acid [cytosol] | several | - | - | -
(No5) | 4.62963e-05 prot_Q5K4L6 [extracellular] + pmet_HMR_0318 [extracellular] -> cis-erucic acid [cytosol] | several | - | - | -
(No6) | 4.62963e-05 prot_P12104 [extracellular] + pmet_HMR_0318 [extracellular] -> cis-erucic acid [cytosol] | several | - | - | -
(No7) | 4.62963e-05 prot_P07148 [extracellular] + pmet_HMR_0318 [extracellular] -> cis-erucic acid [cytosol] | several | - | - | -
(No8) | 4.62963e-05 prot_O15540 [extracellular] + pmet_HMR_0318 [extracellular] -> cis-erucic acid [cytosol] | several | - | - | -
(No9) | 4.62963e-05 prot_Q01469 [extracellular] + pmet_HMR_0318 [extracellular] -> cis-erucic acid [cytosol] | several | - | - | -
(No10) | 4.62963e-05 prot_Q6P1M0 [extracellular] + pmet_HMR_0318 [extracellular] -> cis-erucic acid [cytosol] | several | - | - | -
(No11) | 4.62963e-05 prot_P51161 [extracellular] + pmet_HMR_0318 [extracellular] -> cis-erucic acid [cytosol] | several | - | - | -
(No12) | 4.62963e-05 prot_P15090 [extracellular] + pmet_HMR_0318 [extracellular] -> cis-erucic acid [cytosol] | several | - | - | -
(No13) | 4.62963e-05 prot_A6NFH5 [extracellular] + pmet_HMR_0318 [extracellular] -> cis-erucic acid [cytosol] | several | - | - | -
(No14) | 4.62963e-05 prot_Q0Z7S8 [extracellular] + pmet_HMR_0318 [extracellular] -> cis-erucic acid [cytosol] | several | - | - | -
(No1) | 4.62963e-05 prot_Q9Y2P4 [extracellular] + pmet_HMR_0322 [extracellular] -> cis-cetoleic acid [cytosol] | several | - | - | -
(No2) | 4.62963e-05 prot_P05413 [extracellular] + pmet_HMR_0322 [extracellular] -> cis-cetoleic acid [cytosol] | several | - | - | -
(No3) | 4.62963e-05 prot_Q6PCB7 [extracellular] + pmet_HMR_0322 [extracellular] -> cis-cetoleic acid [cytosol] | several | - | - | -
(No4) | 4.62963e-05 prot_P16671 [extracellular] + pmet_HMR_0322 [extracellular] -> cis-cetoleic acid [cytosol] | several | - | - | -
(No5) | 4.62963e-05 prot_Q5K4L6 [extracellular] + pmet_HMR_0322 [extracellular] -> cis-cetoleic acid [cytosol] | several | - | - | -
(No6) | 4.62963e-05 prot_P12104 [extracellular] + pmet_HMR_0322 [extracellular] -> cis-cetoleic acid [cytosol] | several | - | - | -
(No7) | 4.62963e-05 prot_P07148 [extracellular] + pmet_HMR_0322 [extracellular] -> cis-cetoleic acid [cytosol] | several | - | - | -
(No8) | 4.62963e-05 prot_O15540 [extracellular] + pmet_HMR_0322 [extracellular] -> cis-cetoleic acid [cytosol] | several | - | - | -
(No9) | 4.62963e-05 prot_Q01469 [extracellular] + pmet_HMR_0322 [extracellular] -> cis-cetoleic acid [cytosol] | several | - | - | -
(No10) | 4.62963e-05 prot_Q6P1M0 [extracellular] + pmet_HMR_0322 [extracellular] -> cis-cetoleic acid [cytosol] | several | - | - | -
(No11) | 4.62963e-05 prot_P51161 [extracellular] + pmet_HMR_0322 [extracellular] -> cis-cetoleic acid [cytosol] | several | - | - | -
(No12) | 4.62963e-05 prot_P15090 [extracellular] + pmet_HMR_0322 [extracellular] -> cis-cetoleic acid [cytosol] | several | - | - | -
(No13) | 4.62963e-05 prot_A6NFH5 [extracellular] + pmet_HMR_0322 [extracellular] -> cis-cetoleic acid [cytosol] | several | - | - | -
(No14) | 4.62963e-05 prot_Q0Z7S8 [extracellular] + pmet_HMR_0322 [extracellular] -> cis-cetoleic acid [cytosol] | several | - | - | -
(No1) | 4.62963e-05 prot_Q9Y2P4 [extracellular] + pmet_HMR_0326 [extracellular] -> tricosanoic acid [cytosol] | several | - | - | -
(No2) | 4.62963e-05 prot_P05413 [extracellular] + pmet_HMR_0326 [extracellular] -> tricosanoic acid [cytosol] | several | - | - | -
(No3) | 4.62963e-05 prot_Q6PCB7 [extracellular] + pmet_HMR_0326 [extracellular] -> tricosanoic acid [cytosol] | several | - | - | -
(No4) | 4.62963e-05 prot_P16671 [extracellular] + pmet_HMR_0326 [extracellular] -> tricosanoic acid [cytosol] | several | - | - | -
(No5) | 4.62963e-05 prot_Q5K4L6 [extracellular] + pmet_HMR_0326 [extracellular] -> tricosanoic acid [cytosol] | several | - | - | -
(No6) | 4.62963e-05 prot_P12104 [extracellular] + pmet_HMR_0326 [extracellular] -> tricosanoic acid [cytosol] | several | - | - | -
(No7) | 4.62963e-05 prot_P07148 [extracellular] + pmet_HMR_0326 [extracellular] -> tricosanoic acid [cytosol] | several | - | - | -
(No8) | 4.62963e-05 prot_O15540 [extracellular] + pmet_HMR_0326 [extracellular] -> tricosanoic acid [cytosol] | several | - | - | -
(No9) | 4.62963e-05 prot_Q01469 [extracellular] + pmet_HMR_0326 [extracellular] -> tricosanoic acid [cytosol] | several | - | - | -
(No10) | 4.62963e-05 prot_Q6P1M0 [extracellular] + pmet_HMR_0326 [extracellular] -> tricosanoic acid [cytosol] | several | - | - | -
(No11) | 4.62963e-05 prot_P51161 [extracellular] + pmet_HMR_0326 [extracellular] -> tricosanoic acid [cytosol] | several | - | - | -
(No12) | 4.62963e-05 prot_P15090 [extracellular] + pmet_HMR_0326 [extracellular] -> tricosanoic acid [cytosol] | several | - | - | -
(No13) | 4.62963e-05 prot_A6NFH5 [extracellular] + pmet_HMR_0326 [extracellular] -> tricosanoic acid [cytosol] | several | - | - | -
(No14) | 4.62963e-05 prot_Q0Z7S8 [extracellular] + pmet_HMR_0326 [extracellular] -> tricosanoic acid [cytosol] | several | - | - | -
(No1) | 4.62963e-05 prot_Q9Y2P4 [extracellular] + pmet_HMR_0330 [extracellular] -> lignocerate [cytosol] | several | - | - | -
(No2) | 4.62963e-05 prot_P05413 [extracellular] + pmet_HMR_0330 [extracellular] -> lignocerate [cytosol] | several | - | - | -
(No3) | 4.62963e-05 prot_Q6PCB7 [extracellular] + pmet_HMR_0330 [extracellular] -> lignocerate [cytosol] | several | - | - | -
(No4) | 4.62963e-05 prot_P16671 [extracellular] + pmet_HMR_0330 [extracellular] -> lignocerate [cytosol] | several | - | - | -
(No5) | 4.62963e-05 prot_Q5K4L6 [extracellular] + pmet_HMR_0330 [extracellular] -> lignocerate [cytosol] | several | - | - | -
(No6) | 4.62963e-05 prot_P12104 [extracellular] + pmet_HMR_0330 [extracellular] -> lignocerate [cytosol] | several | - | - | -
(No7) | 4.62963e-05 prot_P07148 [extracellular] + pmet_HMR_0330 [extracellular] -> lignocerate [cytosol] | several | - | - | -
(No8) | 4.62963e-05 prot_O15540 [extracellular] + pmet_HMR_0330 [extracellular] -> lignocerate [cytosol] | several | - | - | -
(No9) | 4.62963e-05 prot_Q01469 [extracellular] + pmet_HMR_0330 [extracellular] -> lignocerate [cytosol] | several | - | - | -
(No10) | 4.62963e-05 prot_Q6P1M0 [extracellular] + pmet_HMR_0330 [extracellular] -> lignocerate [cytosol] | several | - | - | -
(No11) | 4.62963e-05 prot_P51161 [extracellular] + pmet_HMR_0330 [extracellular] -> lignocerate [cytosol] | several | - | - | -
(No12) | 4.62963e-05 prot_P15090 [extracellular] + pmet_HMR_0330 [extracellular] -> lignocerate [cytosol] | several | - | - | -
(No13) | 4.62963e-05 prot_A6NFH5 [extracellular] + pmet_HMR_0330 [extracellular] -> lignocerate [cytosol] | several | - | - | -
(No14) | 4.62963e-05 prot_Q0Z7S8 [extracellular] + pmet_HMR_0330 [extracellular] -> lignocerate [cytosol] | several | - | - | -
(No1) | 4.62963e-05 prot_Q9Y2P4 [extracellular] + pmet_HMR_0336 [extracellular] -> nervonic acid [cytosol] | several | - | - | -
(No2) | 4.62963e-05 prot_P05413 [extracellular] + pmet_HMR_0336 [extracellular] -> nervonic acid [cytosol] | several | - | - | -
(No3) | 4.62963e-05 prot_Q6PCB7 [extracellular] + pmet_HMR_0336 [extracellular] -> nervonic acid [cytosol] | several | - | - | -
(No4) | 4.62963e-05 prot_P16671 [extracellular] + pmet_HMR_0336 [extracellular] -> nervonic acid [cytosol] | several | - | - | -
(No5) | 4.62963e-05 prot_Q5K4L6 [extracellular] + pmet_HMR_0336 [extracellular] -> nervonic acid [cytosol] | several | - | - | -
(No6) | 4.62963e-05 prot_P12104 [extracellular] + pmet_HMR_0336 [extracellular] -> nervonic acid [cytosol] | several | - | - | -
(No7) | 4.62963e-05 prot_P07148 [extracellular] + pmet_HMR_0336 [extracellular] -> nervonic acid [cytosol] | several | - | - | -
(No8) | 4.62963e-05 prot_O15540 [extracellular] + pmet_HMR_0336 [extracellular] -> nervonic acid [cytosol] | several | - | - | -
(No9) | 4.62963e-05 prot_Q01469 [extracellular] + pmet_HMR_0336 [extracellular] -> nervonic acid [cytosol] | several | - | - | -
(No10) | 4.62963e-05 prot_Q6P1M0 [extracellular] + pmet_HMR_0336 [extracellular] -> nervonic acid [cytosol] | several | - | - | -
(No11) | 4.62963e-05 prot_P51161 [extracellular] + pmet_HMR_0336 [extracellular] -> nervonic acid [cytosol] | several | - | - | -
(No12) | 4.62963e-05 prot_P15090 [extracellular] + pmet_HMR_0336 [extracellular] -> nervonic acid [cytosol] | several | - | - | -
(No13) | 4.62963e-05 prot_A6NFH5 [extracellular] + pmet_HMR_0336 [extracellular] -> nervonic acid [cytosol] | several | - | - | -
(No14) | 4.62963e-05 prot_Q0Z7S8 [extracellular] + pmet_HMR_0336 [extracellular] -> nervonic acid [cytosol] | several | - | - | -
(No1) | 4.62963e-05 prot_Q9Y2P4 [extracellular] + pmet_HMR_0340 [extracellular] -> cerotic acid [cytosol] | several | - | - | -
(No2) | 4.62963e-05 prot_P05413 [extracellular] + pmet_HMR_0340 [extracellular] -> cerotic acid [cytosol] | several | - | - | -
(No3) | 4.62963e-05 prot_Q6PCB7 [extracellular] + pmet_HMR_0340 [extracellular] -> cerotic acid [cytosol] | several | - | - | -
(No4) | 4.62963e-05 prot_P16671 [extracellular] + pmet_HMR_0340 [extracellular] -> cerotic acid [cytosol] | several | - | - | -
(No5) | 4.62963e-05 prot_Q5K4L6 [extracellular] + pmet_HMR_0340 [extracellular] -> cerotic acid [cytosol] | several | - | - | -
(No6) | 4.62963e-05 prot_P12104 [extracellular] + pmet_HMR_0340 [extracellular] -> cerotic acid [cytosol] | several | - | - | -
(No7) | 4.62963e-05 prot_P07148 [extracellular] + pmet_HMR_0340 [extracellular] -> cerotic acid [cytosol] | several | - | - | -
(No8) | 4.62963e-05 prot_O15540 [extracellular] + pmet_HMR_0340 [extracellular] -> cerotic acid [cytosol] | several | - | - | -
(No9) | 4.62963e-05 prot_Q01469 [extracellular] + pmet_HMR_0340 [extracellular] -> cerotic acid [cytosol] | several | - | - | -
(No10) | 4.62963e-05 prot_Q6P1M0 [extracellular] + pmet_HMR_0340 [extracellular] -> cerotic acid [cytosol] | several | - | - | -
(No11) | 4.62963e-05 prot_P51161 [extracellular] + pmet_HMR_0340 [extracellular] -> cerotic acid [cytosol] | several | - | - | -
(No12) | 4.62963e-05 prot_P15090 [extracellular] + pmet_HMR_0340 [extracellular] -> cerotic acid [cytosol] | several | - | - | -
(No13) | 4.62963e-05 prot_A6NFH5 [extracellular] + pmet_HMR_0340 [extracellular] -> cerotic acid [cytosol] | several | - | - | -
(No14) | 4.62963e-05 prot_Q0Z7S8 [extracellular] + pmet_HMR_0340 [extracellular] -> cerotic acid [cytosol] | several | - | - | -
(No1) | 4.62963e-05 prot_Q9Y2P4 [extracellular] + pmet_HMR_0344 [extracellular] -> ximenic acid [cytosol] | several | - | - | -
(No2) | 4.62963e-05 prot_P05413 [extracellular] + pmet_HMR_0344 [extracellular] -> ximenic acid [cytosol] | several | - | - | -
(No3) | 4.62963e-05 prot_Q6PCB7 [extracellular] + pmet_HMR_0344 [extracellular] -> ximenic acid [cytosol] | several | - | - | -
(No4) | 4.62963e-05 prot_P16671 [extracellular] + pmet_HMR_0344 [extracellular] -> ximenic acid [cytosol] | several | - | - | -
(No5) | 4.62963e-05 prot_Q5K4L6 [extracellular] + pmet_HMR_0344 [extracellular] -> ximenic acid [cytosol] | several | - | - | -
(No6) | 4.62963e-05 prot_P12104 [extracellular] + pmet_HMR_0344 [extracellular] -> ximenic acid [cytosol] | several | - | - | -
(No7) | 4.62963e-05 prot_P07148 [extracellular] + pmet_HMR_0344 [extracellular] -> ximenic acid [cytosol] | several | - | - | -
(No8) | 4.62963e-05 prot_O15540 [extracellular] + pmet_HMR_0344 [extracellular] -> ximenic acid [cytosol] | several | - | - | -
(No9) | 4.62963e-05 prot_Q01469 [extracellular] + pmet_HMR_0344 [extracellular] -> ximenic acid [cytosol] | several | - | - | -
(No10) | 4.62963e-05 prot_Q6P1M0 [extracellular] + pmet_HMR_0344 [extracellular] -> ximenic acid [cytosol] | several | - | - | -
(No11) | 4.62963e-05 prot_P51161 [extracellular] + pmet_HMR_0344 [extracellular] -> ximenic acid [cytosol] | several | - | - | -
(No12) | 4.62963e-05 prot_P15090 [extracellular] + pmet_HMR_0344 [extracellular] -> ximenic acid [cytosol] | several | - | - | -
(No13) | 4.62963e-05 prot_A6NFH5 [extracellular] + pmet_HMR_0344 [extracellular] -> ximenic acid [cytosol] | several | - | - | -
(No14) | 4.62963e-05 prot_Q0Z7S8 [extracellular] + pmet_HMR_0344 [extracellular] -> ximenic acid [cytosol] | several | - | - | -
(No1) | 4.62963e-05 prot_Q9Y2P4 [extracellular] + pmet_HMR_0348 [extracellular] -> linolenate [cytosol] | several | - | - | -
(No2) | 4.62963e-05 prot_P05413 [extracellular] + pmet_HMR_0348 [extracellular] -> linolenate [cytosol] | several | - | - | -
(No3) | 4.62963e-05 prot_Q6PCB7 [extracellular] + pmet_HMR_0348 [extracellular] -> linolenate [cytosol] | several | - | - | -
(No4) | 4.62963e-05 prot_P16671 [extracellular] + pmet_HMR_0348 [extracellular] -> linolenate [cytosol] | several | - | - | -
(No5) | 4.62963e-05 prot_Q5K4L6 [extracellular] + pmet_HMR_0348 [extracellular] -> linolenate [cytosol] | several | - | - | -
(No6) | 4.62963e-05 prot_P12104 [extracellular] + pmet_HMR_0348 [extracellular] -> linolenate [cytosol] | several | - | - | -
(No7) | 4.62963e-05 prot_P07148 [extracellular] + pmet_HMR_0348 [extracellular] -> linolenate [cytosol] | several | - | - | -
(No8) | 4.62963e-05 prot_O15540 [extracellular] + pmet_HMR_0348 [extracellular] -> linolenate [cytosol] | several | - | - | -
(No9) | 4.62963e-05 prot_Q01469 [extracellular] + pmet_HMR_0348 [extracellular] -> linolenate [cytosol] | several | - | - | -
(No10) | 4.62963e-05 prot_Q6P1M0 [extracellular] + pmet_HMR_0348 [extracellular] -> linolenate [cytosol] | several | - | - | -
(No11) | 4.62963e-05 prot_P51161 [extracellular] + pmet_HMR_0348 [extracellular] -> linolenate [cytosol] | several | - | - | -
(No12) | 4.62963e-05 prot_P15090 [extracellular] + pmet_HMR_0348 [extracellular] -> linolenate [cytosol] | several | - | - | -
(No13) | 4.62963e-05 prot_A6NFH5 [extracellular] + pmet_HMR_0348 [extracellular] -> linolenate [cytosol] | several | - | - | -
(No14) | 4.62963e-05 prot_Q0Z7S8 [extracellular] + pmet_HMR_0348 [extracellular] -> linolenate [cytosol] | several | - | - | -
(No1) | 4.62963e-05 prot_Q9Y2P4 [extracellular] + pmet_HMR_0352 [extracellular] -> stearidonic acid [cytosol] | several | - | - | -
(No2) | 4.62963e-05 prot_P05413 [extracellular] + pmet_HMR_0352 [extracellular] -> stearidonic acid [cytosol] | several | - | - | -
(No3) | 4.62963e-05 prot_Q6PCB7 [extracellular] + pmet_HMR_0352 [extracellular] -> stearidonic acid [cytosol] | several | - | - | -
(No4) | 4.62963e-05 prot_P16671 [extracellular] + pmet_HMR_0352 [extracellular] -> stearidonic acid [cytosol] | several | - | - | -
(No5) | 4.62963e-05 prot_Q5K4L6 [extracellular] + pmet_HMR_0352 [extracellular] -> stearidonic acid [cytosol] | several | - | - | -
(No6) | 4.62963e-05 prot_P12104 [extracellular] + pmet_HMR_0352 [extracellular] -> stearidonic acid [cytosol] | several | - | - | -
(No7) | 4.62963e-05 prot_P07148 [extracellular] + pmet_HMR_0352 [extracellular] -> stearidonic acid [cytosol] | several | - | - | -
(No8) | 4.62963e-05 prot_O15540 [extracellular] + pmet_HMR_0352 [extracellular] -> stearidonic acid [cytosol] | several | - | - | -
(No9) | 4.62963e-05 prot_Q01469 [extracellular] + pmet_HMR_0352 [extracellular] -> stearidonic acid [cytosol] | several | - | - | -
(No10) | 4.62963e-05 prot_Q6P1M0 [extracellular] + pmet_HMR_0352 [extracellular] -> stearidonic acid [cytosol] | several | - | - | -
(No11) | 4.62963e-05 prot_P51161 [extracellular] + pmet_HMR_0352 [extracellular] -> stearidonic acid [cytosol] | several | - | - | -
(No12) | 4.62963e-05 prot_P15090 [extracellular] + pmet_HMR_0352 [extracellular] -> stearidonic acid [cytosol] | several | - | - | -
(No13) | 4.62963e-05 prot_A6NFH5 [extracellular] + pmet_HMR_0352 [extracellular] -> stearidonic acid [cytosol] | several | - | - | -
(No14) | 4.62963e-05 prot_Q0Z7S8 [extracellular] + pmet_HMR_0352 [extracellular] -> stearidonic acid [cytosol] | several | - | - | -
(No1) | 4.62963e-05 prot_Q9Y2P4 [extracellular] + pmet_HMR_0356 [extracellular] -> omega-3-arachidonic acid [cytosol] | several | - | - | -
(No2) | 4.62963e-05 prot_P05413 [extracellular] + pmet_HMR_0356 [extracellular] -> omega-3-arachidonic acid [cytosol] | several | - | - | -
(No3) | 4.62963e-05 prot_Q6PCB7 [extracellular] + pmet_HMR_0356 [extracellular] -> omega-3-arachidonic acid [cytosol] | several | - | - | -
(No4) | 4.62963e-05 prot_P16671 [extracellular] + pmet_HMR_0356 [extracellular] -> omega-3-arachidonic acid [cytosol] | several | - | - | -
(No5) | 4.62963e-05 prot_Q5K4L6 [extracellular] + pmet_HMR_0356 [extracellular] -> omega-3-arachidonic acid [cytosol] | several | - | - | -
(No6) | 4.62963e-05 prot_P12104 [extracellular] + pmet_HMR_0356 [extracellular] -> omega-3-arachidonic acid [cytosol] | several | - | - | -
(No7) | 4.62963e-05 prot_P07148 [extracellular] + pmet_HMR_0356 [extracellular] -> omega-3-arachidonic acid [cytosol] | several | - | - | -
(No8) | 4.62963e-05 prot_O15540 [extracellular] + pmet_HMR_0356 [extracellular] -> omega-3-arachidonic acid [cytosol] | several | - | - | -
(No9) | 4.62963e-05 prot_Q01469 [extracellular] + pmet_HMR_0356 [extracellular] -> omega-3-arachidonic acid [cytosol] | several | - | - | -
(No10) | 4.62963e-05 prot_Q6P1M0 [extracellular] + pmet_HMR_0356 [extracellular] -> omega-3-arachidonic acid [cytosol] | several | - | - | -
(No11) | 4.62963e-05 prot_P51161 [extracellular] + pmet_HMR_0356 [extracellular] -> omega-3-arachidonic acid [cytosol] | several | - | - | -
(No12) | 4.62963e-05 prot_P15090 [extracellular] + pmet_HMR_0356 [extracellular] -> omega-3-arachidonic acid [cytosol] | several | - | - | -
(No13) | 4.62963e-05 prot_A6NFH5 [extracellular] + pmet_HMR_0356 [extracellular] -> omega-3-arachidonic acid [cytosol] | several | - | - | -
(No14) | 4.62963e-05 prot_Q0Z7S8 [extracellular] + pmet_HMR_0356 [extracellular] -> omega-3-arachidonic acid [cytosol] | several | - | - | -
(No1) | 4.62963e-05 prot_Q9Y2P4 [extracellular] + pmet_HMR_0360 [extracellular] -> EPA [cytosol] | several | - | - | -
(No2) | 4.62963e-05 prot_P05413 [extracellular] + pmet_HMR_0360 [extracellular] -> EPA [cytosol] | several | - | - | -
(No3) | 4.62963e-05 prot_Q6PCB7 [extracellular] + pmet_HMR_0360 [extracellular] -> EPA [cytosol] | several | - | - | -
(No4) | 4.62963e-05 prot_P16671 [extracellular] + pmet_HMR_0360 [extracellular] -> EPA [cytosol] | several | - | - | -
(No5) | 4.62963e-05 prot_Q5K4L6 [extracellular] + pmet_HMR_0360 [extracellular] -> EPA [cytosol] | several | - | - | -
(No6) | 4.62963e-05 prot_P12104 [extracellular] + pmet_HMR_0360 [extracellular] -> EPA [cytosol] | several | - | - | -
(No7) | 4.62963e-05 prot_P07148 [extracellular] + pmet_HMR_0360 [extracellular] -> EPA [cytosol] | several | - | - | -
(No8) | 4.62963e-05 prot_O15540 [extracellular] + pmet_HMR_0360 [extracellular] -> EPA [cytosol] | several | - | - | -
(No9) | 4.62963e-05 prot_Q01469 [extracellular] + pmet_HMR_0360 [extracellular] -> EPA [cytosol] | several | - | - | -
(No10) | 4.62963e-05 prot_Q6P1M0 [extracellular] + pmet_HMR_0360 [extracellular] -> EPA [cytosol] | several | - | - | -
(No11) | 4.62963e-05 prot_P51161 [extracellular] + pmet_HMR_0360 [extracellular] -> EPA [cytosol] | several | - | - | -
(No12) | 4.62963e-05 prot_P15090 [extracellular] + pmet_HMR_0360 [extracellular] -> EPA [cytosol] | several | - | - | -
(No13) | 4.62963e-05 prot_A6NFH5 [extracellular] + pmet_HMR_0360 [extracellular] -> EPA [cytosol] | several | - | - | -
(No14) | 4.62963e-05 prot_Q0Z7S8 [extracellular] + pmet_HMR_0360 [extracellular] -> EPA [cytosol] | several | - | - | -
(No1) | 4.62963e-05 prot_Q9Y2P4 [extracellular] + pmet_HMR_0364 [extracellular] -> DPA [cytosol] | several | - | - | -
(No2) | 4.62963e-05 prot_P05413 [extracellular] + pmet_HMR_0364 [extracellular] -> DPA [cytosol] | several | - | - | -
(No3) | 4.62963e-05 prot_Q6PCB7 [extracellular] + pmet_HMR_0364 [extracellular] -> DPA [cytosol] | several | - | - | -
(No4) | 4.62963e-05 prot_P16671 [extracellular] + pmet_HMR_0364 [extracellular] -> DPA [cytosol] | several | - | - | -
(No5) | 4.62963e-05 prot_Q5K4L6 [extracellular] + pmet_HMR_0364 [extracellular] -> DPA [cytosol] | several | - | - | -
(No6) | 4.62963e-05 prot_P12104 [extracellular] + pmet_HMR_0364 [extracellular] -> DPA [cytosol] | several | - | - | -
(No7) | 4.62963e-05 prot_P07148 [extracellular] + pmet_HMR_0364 [extracellular] -> DPA [cytosol] | several | - | - | -

Subsystem: Transport